One subsystem of 28188.26 (emmamglass/PATHGENN), a genome-scale metabolic model of Capnocytophaga canimorsus: 7 reactions and 8 genes.
The model file names no subsystems; reactions are grouped by the subsystem or pathway that their identifiers have in BiGG, VMH, KEGG or MetaCyc, so a group may be only a fragment of its pathway.
Identifiers like ccm:Ccan_09210 are KEGG genes, often of other species, which seem to stand in for this genome's matching genes.

1. ATP:acetate adenylyltransferase, EC 6.2.1.1
   ATP + Acetate → Acetyl adenylate + PPi  (cytosol)
   Genes: ccm:Ccan_09210

2. Acetyl Adenylate:Coa Acetyltransferase, EC 6.2.1.1
   CoA + Acetyl adenylate ⇌ AMP + Acetyl-CoA + H+  (cytosol)
   Genes: ccm:Ccan_09210

3. Glyoxalase Ii, EC 3.1.2.6
   (R)-S-Lactoylglutathione + H2O ⇌ GSH + D-Lactate + H+  (cytosol)
   Genes: bti:BTG_02070 or ccm:Ccan_14180

4. (R)-S-Lactoylglutathione methylglyoxal-lyase (isomerizing), EC 4.4.1.5
   (R)-S-Lactoylglutathione ⇌ 2-Oxopropanal + GSH  (cytosol)
   Genes: gwc:GWCH70_1275 or capq:CGC52_08635

5. Malate Dehydrogenase (Oxaloacetate Decarboxylating) (Nadp+), EC 1.1.1.40
   NADP + L-Malate ⇌ NADPH + CO2 + Pyruvate  (cytosol)
   Genes: ccm:Ccan_18960

6. NTP:pyruvate O2-phosphotransferase, EC 2.7.1.40
   NTP + Pyruvate ⇌ NDP + Phosphoenolpyruvate + H+  (cytosol)
   Genes: ccm:Ccan_02730

7. Phosphoenolpyruvate Carboxylase, EC 4.1.1.31
   H2O + CO2 + Phosphoenolpyruvate ⇌ Phosphate + Oxaloacetate + H+  (cytosol)
   Genes: ccm:Ccan_10960

Subsystem: Pyruvate metabolism